A KEGG organism pathway
Organism: Stenotrophomonas maltophilia R551-3 (Prokaryotes > Bacteria > other Gammaproteobacteria > Stenotrophomonas)
Projected from a reference pathway through KEGG orthologs, so not all of it need apply to this organism.

[Reaction sequence 1]
1) Pyruvate => (S)-2-Acetolactate. (S)-2-Acetolactate + CO2 <=> 2 Pyruvate (R00226, EC 2.2.1.6). Catalysed by acetolactate synthase I/II/III large subunit: Smal_1826, Smal_3329; acetolactate synthase II small subunit: Smal_3330.
2) (S)-2-Acetolactate <=> 3-Hydroxy-3-methyl-2-oxobutanoic acid (R05071, EC 1.1.1.86). Catalysed by ketol-acid reductoisomerase: Smal_3328.
3) 3-Hydroxy-3-methyl-2-oxobutanoic acid <=> (R)-2,3-Dihydroxy-3-methylbutanoate. (R)-2,3-Dihydroxy-3-methylbutanoate + NADP+ <=> 3-Hydroxy-3-methyl-2-oxobutanoic acid + NADPH + H+ (R04440, EC 1.1.1.86). Catalysed by ketol-acid reductoisomerase: Smal_3328.
- Alternative to steps 2-3: (S)-2-Acetolactate => (R)-2,3-Dihydroxy-3-methylbutanoate. (R)-2,3-Dihydroxy-3-methylbutanoate + NADP+ <=> (S)-2-Acetolactate + NADPH + H+ (R04439, EC 1.1.1.86). Catalysed by ketol-acid reductoisomerase: Smal_3328.
4) (R)-2,3-Dihydroxy-3-methylbutanoate => 3-Methyl-2-oxobutanoic acid. (R)-2,3-Dihydroxy-3-methylbutanoate <=> 3-Methyl-2-oxobutanoic acid + H2O (R04441, EC 4.2.1.9). Catalysed by dihydroxy-acid dehydratase: Smal_3851.
5) 3-Methyl-2-oxobutanoic acid => L-Valine. L-Valine + 2-Oxoglutarate <=> 3-Methyl-2-oxobutanoic acid + L-Glutamate (R01214, EC 2.6.1.42). Catalysed by branched-chain amino acid aminotransferase: Smal_0708.
6) New starting compound: 2-Oxobutanoate => (S)-2-Aceto-2-hydroxybutanoate. Pyruvate + 2-Oxobutanoate <=> (S)-2-Aceto-2-hydroxybutanoate + CO2 (R08648, EC 2.2.1.6). Catalysed by acetolactate synthase I/II/III large subunit: Smal_1826, Smal_3329; acetolactate synthase II small subunit: Smal_3330.
7) (S)-2-Aceto-2-hydroxybutanoate <=> (R)-3-Hydroxy-3-methyl-2-oxopentanoate (R05069, EC 1.1.1.86). Catalysed by ketol-acid reductoisomerase: Smal_3328.
8) (R)-3-Hydroxy-3-methyl-2-oxopentanoate <=> (R)-2,3-Dihydroxy-3-methylpentanoate. (R)-2,3-Dihydroxy-3-methylpentanoate + NADP+ <=> (R)-3-Hydroxy-3-methyl-2-oxopentanoate + NADPH + H+ (R05068, EC 1.1.1.86). Catalysed by ketol-acid reductoisomerase: Smal_3328.
9) (R)-2,3-Dihydroxy-3-methylpentanoate => (S)-3-Methyl-2-oxopentanoic acid. (R)-2,3-Dihydroxy-3-methylpentanoate <=> (S)-3-Methyl-2-oxopentanoic acid + H2O (R05070, EC 4.2.1.9). Catalysed by dihydroxy-acid dehydratase: Smal_3851.
10) (S)-3-Methyl-2-oxopentanoic acid => L-Isoleucine. L-Isoleucine + 2-Oxoglutarate <=> (S)-3-Methyl-2-oxopentanoic acid + L-Glutamate (R02199, EC 2.6.1.42). Catalysed by branched-chain amino acid aminotransferase: Smal_0708.

[Reaction sequence 2]
1) 3-Methyl-2-oxobutanoic acid + Acetyl-CoA => alpha-Isopropylmalate. alpha-Isopropylmalate + CoA <=> Acetyl-CoA + 3-Methyl-2-oxobutanoic acid + H2O (R01213, EC 2.3.3.13). Catalysed by 2-isopropylmalate synthase: Smal_3332.
2) alpha-Isopropylmalate <=> (2R,3S)-3-Isopropylmalate. alpha-Isopropylmalate <=> 2-Isopropylmaleate + H2O (R03968, EC 4.2.1.33). Catalysed by 3-isopropylmalate/(R)-2-methylmalate dehydratase large subunit: Smal_3334; 3-isopropylmalate/(R)-2-methylmalate dehydratase small subunit: Smal_3335. Then: (2R,3S)-3-Isopropylmalate <=> 2-Isopropylmaleate + H2O (R04001, EC 4.2.1.33). Catalysed by 3-isopropylmalate/(R)-2-methylmalate dehydratase large subunit: Smal_3334; 3-isopropylmalate/(R)-2-methylmalate dehydratase small subunit: Smal_3335.
3) (2R,3S)-3-Isopropylmalate => 4-Methyl-2-oxopentanoate. (2R,3S)-3-Isopropylmalate + NAD+ <=> (2S)-2-Isopropyl-3-oxosuccinate + NADH + H+ (R04426, EC 1.1.1.85). Catalysed by 3-isopropylmalate dehydrogenase: Smal_3336. Then: 4-Methyl-2-oxopentanoate + CO2 <=> (2S)-2-Isopropyl-3-oxosuccinate (R01652). Non-enzymatic.

[Reaction sequence 3 (genes listed for only part of it)]
1) Pyruvate => (R)-2-Methylmalate. Reaction R07399. No gene is listed for this step.
2) (R)-2-Methylmalate => 2-Methylmaleate. (R)-2-Methylmalate <=> 2-Methylmaleate + H2O (R03896, EC 4.2.1.35). Catalysed by 3-isopropylmalate/(R)-2-methylmalate dehydratase large subunit: Smal_3334; 3-isopropylmalate/(R)-2-methylmalate dehydratase small subunit: Smal_3335.
3) 2-Methylmaleate => D-erythro-3-Methylmalate. 2-Methylmaleate + H2O <=> D-erythro-3-Methylmalate (R03898, EC 4.2.1.35). Catalysed by 3-isopropylmalate/(R)-2-methylmalate dehydratase large subunit: Smal_3334; 3-isopropylmalate/(R)-2-methylmalate dehydratase small subunit: Smal_3335.
4) D-erythro-3-Methylmalate => 2-Oxobutanoate. 2-Oxobutanoate + CO2 + NADH + H+ <=> D-erythro-3-Methylmalate + NAD+ (R00994, EC 1.1.1.85). Catalysed by 3-isopropylmalate dehydrogenase: Smal_3336.

[Further reactions]
- L-Threonine => 2-Oxobutanoate. L-Threonine <=> 2-Oxobutanoate + Ammonia (R00996, EC 4.3.1.19). Catalysed by threonine dehydratase: Smal_3331, Smal_3833.
- 3-Methyl-2-oxobutanoic acid <=> L-Valine. L-Valine + Pyruvate <=> 3-Methyl-2-oxobutanoic acid + L-Alanine (R01215, EC 2.6.1.66). Catalysed by alanine-synthesizing transaminase: Smal_3366.
- 3-Methyl-2-oxobutanoic acid => L-Valine. L-Valine + H2O + NAD+ <=> 3-Methyl-2-oxobutanoic acid + Ammonia + NADH + H+ (R01434, EC 1.4.1.9). Catalysed by leucine dehydrogenase: Smal_2953.
- (S)-3-Methyl-2-oxopentanoic acid => L-Isoleucine. L-Isoleucine + NAD+ + H2O <=> (S)-3-Methyl-2-oxopentanoic acid + Ammonia + NADH + H+ (R02196, EC 1.4.1.9). Catalysed by leucine dehydrogenase: Smal_2953.
- L-Leucine <=> 4-Methyl-2-oxopentanoate. L-Leucine + H2O + NAD+ <=> 4-Methyl-2-oxopentanoate + Ammonia + NADH + H+ (R01088, EC 1.4.1.9). Catalysed by leucine dehydrogenase: Smal_2953.
- L-Leucine <=> 4-Methyl-2-oxopentanoate. L-Leucine + 2-Oxoglutarate <=> 4-Methyl-2-oxopentanoate + L-Glutamate (R01090, EC 2.6.1.42). Catalysed by branched-chain amino acid aminotransferase: Smal_0708.

This pathway is Valine, leucine and isoleucine biosynthesis - Stenotrophomonas maltophilia R551-3.
KEGG pathway smt00290
Class: Metabolism > Amino acid metabolism

[Modules complete in this genome]
- Valine/isoleucine biosynthesis, pyruvate => valine / 2-oxobutanoate => isoleucine (M00019)
- Isoleucine biosynthesis, threonine => 2-oxobutanoate => isoleucine (M00570)
- Leucine biosynthesis, 2-oxoisovalerate => 2-oxoisocaproate (M00432)
